Cardiolipin Biosynthesis CL(14:0/a-15:0/16:0/i-18:0) (SMP0221567)

Organism: Homo sapiens
Category: Metabolic

Description:
Cardiolipin (CL) is an important component of the inner mitochondrial membrane where it constitutes about 20% of the total lipid composition. It is essential for the optimal function of numerous enzymes that are involved in mitochondrial energy metabolism (Wikipedia). Cardiolipin biosynthesis occurs mainly in the mitochondria, but there also exists an alternative synthesis route for CDP-diacylglycerol that takes place in the endoplasmic reticulum. This second route may supplement this pathway. All membrane-localized enzymes are coloured dark green in the image. First, dihydroxyacetone phosphate (or glycerone phosphate) from glycolysis is used by the cytosolic enzyme glycerol-3-phosphate dehydrogenase [NAD(+)] to synthesize sn-glycerol 3-phosphate. Second, the mitochondrial outer membrane enzyme glycerol-3-phosphate acyltransferase esterifies an acyl-group to the sn-1 position of sn-glycerol 3-phosphate to form 1-acyl-sn-glycerol 3-phosphate (lysophosphatidic acid or LPA). Third, the enzyme 1-acyl-sn-glycerol-3-phosphate acyltransferase converts LPA into phosphatidic acid (PA or 1,2-diacyl-sn-glycerol 3-phosphate) by esterifying an acyl-group to the sn-2 position of the glycerol backbone. PA is then transferred to the inner mitochondrial membrane to continue cardiolipin synthesis. Fourth, magnesium-dependent phosphatidate cytidylyltransferase catalyzes the conversion of PA into CDP-diacylglycerol. Fifth, CDP-diacylglycerol--glycerol-3-phosphate 3-phosphatidyltransferase synthesizes phosphatidylglycerophosphate (PGP). Sixth, phosphatidylglycerophosphatase and protein-tyrosine phosphatase dephosphorylates PGP to form phosphatidylglycerol (PG). Last, cardiolipin synthase catalyzes the synthesis of cardiolipin by transferring a phosphatidyl group from a second CDP-diacylglycerol to PG. It requires a divalent metal cation cofactor.

Reactions among these elements:
1. Dihydroxyacetone phosphate + NADH => Glycerol 3-phosphate + NAD; catalysed by Glycerol-3-phosphate dehydrogenase [NAD(+)], cytoplasmic (GPD1)
2. CDP-DG(14:0/18:1(9Z)) + Glycerol 3-phosphate => PGP(14:0/18:1(9Z)) + Cytidine monophosphate; catalysed by CDP-diacylglycerol--glycerol-3-phosphate 3-phosphatidyltransferase, mitochondrial
3. Tetradecanoyl-CoA  + Glycerol 3-phosphate => Coenzyme A + LysoPA(14:0/0:0); catalysed by Glycerol-3-phosphate acyltransferase (GPAM), glycerol-3-phosphate acyltransferase
4. LysoPA(14:0/0:0) + Oleoyl-CoA => Coenzyme A + PA(14:0/18:1(9Z)); catalysed by 1-Acyl-sn-glycerol-3-phosphate acyltransferase epsilon

Proteins:
Glycerol-3-phosphate dehydrogenase [NAD(+)], cytoplasmic (GPD1, P21695); 1-Acyl-sn-glycerol-3-phosphate acyltransferase epsilon (AGPAT5, Q9NUQ2); Phosphatidate cytidylyltransferase 2 (CDS2, O95674); CDP-diacylglycerol--glycerol-3-phosphate 3-phosphatidyltransferase, mitochondrial (PGS1, Q32NB8); Phosphatidylglycerophosphatase and protein-tyrosine phosphatase 1 (PTPMT1, Q8WUK0); Cardiolipin synthase (CRLS1, Q9UJA2); Glycerol-3-phosphate acyltransferase

Genes in the diagram:
GPAM

Metabolites:
CDP-DG(14:0/18:1(9Z)); Coenzyme A; Cytidine monophosphate; Cytidine triphosphate; Dihydroxyacetone phosphate; Glycerol 3-phosphate; Hydrogen Ion; LysoPA(14:0/0:0); NAD; NADH; Oleoyl-CoA; PA(14:0/18:1(9Z)); PG(16:0/16:0); PGP(14:0/18:1(9Z)); Phosphate; Pyrophosphate; Tetradecanoyl-CoA ; Water

References:
PMID 16678169, PMID 21173190, PMID 22409430, PMID 18238778, PMID 16460752, PMID 24549054, PMID 7772607, PMID 14702039, PMID 17974005